Pathway: Lipoic acid metabolism - Myroides sp. ZB35
KEGG pathway myz00785
Organism: Myroides sp. ZB35 (Prokaryotes > Bacteria > Bacteroidota > Myroides)
Genes are placed on KEGG's reference pathway by orthology. The organism may not use every step.
Only part of this genome's gene assignments is listed here.
Class: Metabolism > Metabolism of cofactors and vitamins

Pyruvate oxidation, pyruvate => acetyl-CoA (module M00307, complete in this genome):
(1) Pyruvate + Thiamin diphosphate => 2-(alpha-Hydroxyethyl)thiamine diphosphate. Pyruvate + Thiamin diphosphate <=> 2-(alpha-Hydroxyethyl)thiamine diphosphate + CO2 (R00014, EC 1.2.4.1). Catalysed by pyruvate dehydrogenase E1 component subunit alpha: BK054_02915; pyruvate dehydrogenase E1 component subunit beta: BK054_08635.
(2) 2-(alpha-Hydroxyethyl)thiamine diphosphate + Enzyme N6-(lipoyl)lysine <=> [Dihydrolipoyllysine-residue acetyltransferase] S-acetyldihydrolipoyllysine + Thiamin diphosphate (R03270, EC 1.2.4.1). Catalysed by pyruvate dehydrogenase E1 component subunit alpha: BK054_02915; pyruvate dehydrogenase E1 component subunit beta: BK054_08635.
(3) [Dihydrolipoyllysine-residue acetyltransferase] S-acetyldihydrolipoyllysine => Acetyl-CoA + Enzyme N6-(dihydrolipoyl)lysine. Acetyl-CoA + Enzyme N6-(dihydrolipoyl)lysine <=> CoA + [Dihydrolipoyllysine-residue acetyltransferase] S-acetyldihydrolipoyllysine (R02569, EC 2.3.1.12). Catalysed by pyruvate dehydrogenase E2 component (dihydrolipoyllysine-residue acetyltransferase): BK054_02910.
* Alternative to steps 1-3: Pyruvate => Acetyl-CoA. Pyruvate + CoA + NAD+ <=> Acetyl-CoA + CO2 + NADH + H+ (R00209, EC 1.2.1.104). Catalysed by pyruvate dehydrogenase E1 component subunit alpha: BK054_02915; pyruvate dehydrogenase E1 component subunit beta: BK054_08635; dihydrolipoyl dehydrogenase: BK054_09290, BK054_14115; pyruvate dehydrogenase E2 component (dihydrolipoyllysine-residue acetyltransferase): BK054_02910.
(4) Enzyme N6-(dihydrolipoyl)lysine <=> Enzyme N6-(lipoyl)lysine. Enzyme N6-(dihydrolipoyl)lysine + NAD+ <=> Enzyme N6-(lipoyl)lysine + NADH + H+ (R07618, EC 1.8.1.4). Catalysed by dihydrolipoyl dehydrogenase: BK054_09290, BK054_14115.

Lipoic acid biosynthesis, plants and bacteria, octanoyl-ACP => dihydrolipoyl-E2/H (module M00881, complete in this genome):
(1) Octanoyl-[acp] => [Lipoyl-carrier protein E2]-N6-octanoyl-L-lysine. Octanoyl-[acp] + Lipoyl-carrier protein E2 <=> [Lipoyl-carrier protein E2]-N6-octanoyl-L-lysine + Acyl-carrier protein (R12427, EC 2.3.1.181). Catalysed by lipoyl(octanoyl) transferase: BK054_03345.
(2) [Lipoyl-carrier protein E2]-N6-octanoyl-L-lysine => Enzyme N6-(dihydrolipoyl)lysine. [Lipoyl-carrier protein E2]-N6-octanoyl-L-lysine + [Fe-S] cluster scaffold protein carrying a [4Fe-4S]2+ cluster + 2 S-Adenosyl-L-methionine + 2 Reduced [2Fe-2S] ferredoxin + 8 H+ <=> Enzyme N6-(dihydrolipoyl)lysine + [Fe-S] cluster scaffold protein + 2 Hydrogen sulfide + 4 Fe2+ + 2 L-Methionine + 2 5'-Deoxyadenosine + 2 Oxidized [2Fe-2S] ferredoxin (R12423, EC 2.8.1.8). Catalysed by lipoyl synthase: BK054_09940.
(3) From the substrate of step 1: Octanoyl-[acp] => [Glycine cleavage system H]-N6-octanoyl-L-lysine. Octanoyl-[acp] + Glycine cleavage system H <=> [Glycine cleavage system H]-N6-octanoyl-L-lysine + Acyl-carrier protein (R12428, EC 2.3.1.181). Catalysed by lipoyl(octanoyl) transferase: BK054_03345.
(4) [Glycine cleavage system H]-N6-octanoyl-L-lysine => Dihydrolipoylprotein. [Glycine cleavage system H]-N6-octanoyl-L-lysine + [Fe-S] cluster scaffold protein carrying a [4Fe-4S]2+ cluster + 2 S-Adenosyl-L-methionine + 2 Reduced [2Fe-2S] ferredoxin + 8 H+ <=> Dihydrolipoylprotein + [Fe-S] cluster scaffold protein + 2 Hydrogen sulfide + 4 Fe2+ + 2 L-Methionine + 2 5'-Deoxyadenosine + 2 Oxidized [2Fe-2S] ferredoxin (R12424, EC 2.8.1.8). Catalysed by lipoyl synthase: BK054_09940.

Glycine cleavage system (module M00621, complete in this genome):
(1) Glycine + Lipoylprotein <=> [Protein]-S8-aminomethyldihydrolipoyllysine + CO2 (R03425, EC 1.4.4.2). Catalysed by glycine cleavage system P protein (glycine dehydrogenase): BK054_02825.
(2) [Protein]-S8-aminomethyldihydrolipoyllysine + Tetrahydrofolate <=> Dihydrolipoylprotein + 5,10-Methylenetetrahydrofolate + Ammonia (R04125, EC 2.1.2.10). Catalysed by glycine cleavage system T protein (aminomethyltransferase): BK054_10815.
(3) Dihydrolipoylprotein <=> Lipoylprotein. Dihydrolipoylprotein + NAD+ <=> Lipoylprotein + NADH + H+ (R03815, EC 1.8.1.4). Catalysed by dihydrolipoyl dehydrogenase: BK054_09290, BK054_14115.
(4) From the substrate of step 2: Glycine + Tetrahydrofolate => Ammonia + 5,10-Methylenetetrahydrofolate. Glycine + Tetrahydrofolate + NAD+ <=> 5,10-Methylenetetrahydrofolate + Ammonia + CO2 + NADH + H+ (R01221, EC 1.4.1.27). Catalysed by glycine cleavage system P protein (glycine dehydrogenase): BK054_02825; dihydrolipoyl dehydrogenase: BK054_09290, BK054_14115; glycine cleavage system T protein (aminomethyltransferase): BK054_10815; glycine cleavage system H protein: BK054_08055.

Further reactions:
* 2-Oxoglutarate + Thiamin diphosphate => 3-Carboxy-1-hydroxypropyl-ThPP. 2-Oxoglutarate + Thiamin diphosphate <=> 3-Carboxy-1-hydroxypropyl-ThPP + CO2 (R00621, EC 1.2.4.2). Catalysed by 2-oxoglutarate dehydrogenase E1 component: BK054_07770.
* 3-Carboxy-1-hydroxypropyl-ThPP + Enzyme N6-(lipoyl)lysine <=> [Dihydrolipoyllysine-residue succinyltransferase] S-succinyldihydrolipoyllysine + Thiamin diphosphate (R03316, EC 1.2.4.2). Catalysed by 2-oxoglutarate dehydrogenase E1 component: BK054_07770.
* Links Thiamin diphosphate + 3-Methyl-2-oxobutanoic acid and 2-Methyl-1-hydroxypropyl-ThPP. 3-Methyl-2-oxobutanoic acid + Thiamin diphosphate <=> 2-Methyl-1-hydroxypropyl-ThPP + CO2 (R07599, EC 1.2.4.4). Catalysed by 2-oxoisovalerate dehydrogenase E1 component: BK054_11495.
* Links 2-Methyl-1-hydroxypropyl-ThPP + Enzyme N6-(lipoyl)lysine and Thiamin diphosphate + [Dihydrolipoyllysine-residue (2-methylpropanoyl)transferase] S-(2-methylpropanoyl)dihydrolipoyllysine. 2-Methyl-1-hydroxypropyl-ThPP + Enzyme N6-(lipoyl)lysine <=> [Dihydrolipoyllysine-residue (2-methylpropanoyl)transferase] S-(2-methylpropanoyl)dihydrolipoyllysine + Thiamin diphosphate (R07600, EC 1.2.4.4). Catalysed by 2-oxoisovalerate dehydrogenase E1 component: BK054_11495.
* Links Thiamin diphosphate + 4-Methyl-2-oxopentanoate and 3-Methyl-1-hydroxybutyl-ThPP. 4-Methyl-2-oxopentanoate + Thiamin diphosphate <=> 3-Methyl-1-hydroxybutyl-ThPP + CO2 (R07601, EC 1.2.4.4). Catalysed by 2-oxoisovalerate dehydrogenase E1 component: BK054_11495.
* Links 3-Methyl-1-hydroxybutyl-ThPP + Enzyme N6-(lipoyl)lysine and Thiamin diphosphate + [Dihydrolipoyllysine-residue (2-methylpropanoyl)transferase] S-(3-methylbutanoyl)dihydrolipoyllysine. 3-Methyl-1-hydroxybutyl-ThPP + Enzyme N6-(lipoyl)lysine <=> [Dihydrolipoyllysine-residue (2-methylpropanoyl)transferase] S-(3-methylbutanoyl)dihydrolipoyllysine + Thiamin diphosphate (R07602, EC 1.2.4.4). Catalysed by 2-oxoisovalerate dehydrogenase E1 component: BK054_11495.
* Links Thiamin diphosphate + (S)-3-Methyl-2-oxopentanoic acid and 2-Methyl-1-hydroxybutyl-ThPP. (S)-3-Methyl-2-oxopentanoic acid + Thiamin diphosphate <=> 2-Methyl-1-hydroxybutyl-ThPP + CO2 (R07603, EC 1.2.4.4). Catalysed by 2-oxoisovalerate dehydrogenase E1 component: BK054_11495.
* Links 2-Methyl-1-hydroxybutyl-ThPP + Enzyme N6-(lipoyl)lysine and Thiamin diphosphate + [Dihydrolipoyllysine-residue (2-methylpropanoyl)transferase] S-(2-methylbutanoyl)dihydrolipoyllysine. 2-Methyl-1-hydroxybutyl-ThPP + Enzyme N6-(lipoyl)lysine <=> [Dihydrolipoyllysine-residue (2-methylpropanoyl)transferase] S-(2-methylbutanoyl)dihydrolipoyllysine + Thiamin diphosphate (R07604, EC 1.2.4.4). Catalysed by 2-oxoisovalerate dehydrogenase E1 component: BK054_11495.
* [Dihydrolipoyllysine-residue succinyltransferase] S-glutaryldihydrolipoyllysine => Enzyme N6-(dihydrolipoyl)lysine + Glutaryl-CoA. Glutaryl-CoA + Enzyme N6-(dihydrolipoyl)lysine <=> CoA + [Dihydrolipoyllysine-residue succinyltransferase] S-glutaryldihydrolipoyllysine (R02571, EC 2.3.1.61). Catalysed by 2-oxoglutarate dehydrogenase E2 component (dihydrolipoamide succinyltransferase): BK054_02175, BK054_07775.
* [Dihydrolipoyllysine-residue succinyltransferase] S-succinyldihydrolipoyllysine => Succinyl-CoA + Enzyme N6-(dihydrolipoyl)lysine. Succinyl-CoA + Enzyme N6-(dihydrolipoyl)lysine <=> CoA + [Dihydrolipoyllysine-residue succinyltransferase] S-succinyldihydrolipoyllysine (R02570, EC 2.3.1.61). Catalysed by 2-oxoglutarate dehydrogenase E2 component (dihydrolipoamide succinyltransferase): BK054_02175, BK054_07775.

Modules complete in this genome:
* Glycine cleavage system (M00621)
* Pyruvate oxidation, pyruvate => acetyl-CoA (M00307)
* Lipoic acid biosynthesis, plants and bacteria, octanoyl-ACP => dihydrolipoyl-E2/H (M00881)
